Translation in Lactococcus cremoris subsp. cremoris MG1363 (part 46 of 52)
Subsystem of pcLactis_Model (pcLactis), a genome-scale metabolic model of Lactococcus cremoris subsp. cremoris MG1363. It holds 2300 reactions and 6 genes.

reaction | equation | compartment | EC | gene rule | PMID
R_translation_elongation_TU1G1R_874_llmg_0661 | 2 A_charged_in_tRNA_Ala_GCA_elongated + A_charged_in_tRNA_Ala_GCG_elongated + 3 A_charged_in_tRNA_Ala_GCU_elongated + C_charged_in_tRNA_Cys_UGC_elongated + 8 D_charged_in_tRNA_Asp_GAC_elongated + 18 D_charged_in_tRNA_Asp_GAU_elongated + 13 E_charged_in_tRNA_Glu_GAA_elongated + 3 E_charged_in_tRNA_Glu_GAG_elongated + 5 F_charged_in_tRNA_Phe_UUC_elongated + 15 F_charged_in_tRNA_Phe_UUU_elongated + 2 G_charged_in_tRNA_Gly_GGA_elongated + 2 G_charged_in_tRNA_Gly_GGC_elongated + G_charged_in_tRNA_Gly_GGG_elongated + 7 G_charged_in_tRNA_Gly_GGU_elongated + H_charged_in_tRNA_His_CAC_elongated + 6 H_charged_in_tRNA_His_CAU_elongated + 12 I_charged_in_tRNA_Ile_AUA_elongated + 6 I_charged_in_tRNA_Ile_AUC_elongated + 15 I_charged_in_tRNA_Ile_AUU_elongated + 19 K_charged_in_tRNA_Lys_AAA_elongated + 3 K_charged_in_tRNA_Lys_AAG_elongated + 6 L_charged_in_tRNA_Leu_CUA_elongated + 3 L_charged_in_tRNA_Leu_CUC_elongated + 5 L_charged_in_tRNA_Leu_CUG_elongated + 4 L_charged_in_tRNA_Leu_CUU_elongated + 10 L_charged_in_tRNA_Leu_UUA_elongated + 11 L_charged_in_tRNA_Leu_UUG_elongated + 11 charged_in_tRNA_Met_AUG_elongated + 4 N_charged_in_tRNA_Asn_AAC_elongated + 15 N_charged_in_tRNA_Asn_AAU_elongated + 2 P_charged_in_tRNA_Pro_CCA_elongated + 2 P_charged_in_tRNA_Pro_CCC_elongated + P_charged_in_tRNA_Pro_CCG_elongated + 5 Q_charged_in_tRNA_Gln_CAA_elongated + 3 Q_charged_in_tRNA_Gln_CAG_elongated + 2 R_charged_in_tRNA_Arg_AGA_elongated + 3 R_charged_in_tRNA_Arg_CGA_elongated + R_charged_in_tRNA_Arg_CGC_elongated + R_charged_in_tRNA_Arg_CGU_elongated + 2 S_charged_in_tRNA_Ser_AGC_elongated + 3 S_charged_in_tRNA_Ser_AGU_elongated + 7 S_charged_in_tRNA_Ser_UCA_elongated + 2 S_charged_in_tRNA_Ser_UCC_elongated + 3 S_charged_in_tRNA_Ser_UCG_elongated + 8 S_charged_in_tRNA_Ser_UCU_elongated + 10 T_charged_in_tRNA_Thr_ACA_elongated + 3 T_charged_in_tRNA_Thr_ACC_elongated + 5 T_charged_in_tRNA_Thr_ACG_elongated + 5 T_charged_in_tRNA_Thr_ACU_elongated + 3 V_charged_in_tRNA_Val_GUA_elongated + 4 V_charged_in_tRNA_Val_GUC_elongated + 3 V_charged_in_tRNA_Val_GUG_elongated + 10 V_charged_in_tRNA_Val_GUU_elongated + 2 W_charged_in_tRNA_Trp_UGG_elongated + 3 Y_charged_in_tRNA_Tyr_UAC_elongated + 10 Y_charged_in_tRNA_Tyr_UAU_elongated + TU1G1R_874_llmg_0661_initiated => 315 H2O + TU1G1R_874_llmg_0661_elongated | cytosol | - | ribosome_70S_c | -
R_translation_termination_TU1G1R_874_llmg_0661 | H2O + GTP C10H12N5O14P3 + TU1G1R_874_llmg_0661_elongated => H+ + Phosphate + GDP C10H12N5O11P2 + llmg_0661_nascent | cytosol | - | RFRrf_UAA_UAG_Enzyme_c | -
R_translation_elongation_TU1G1R_882_llmg_0666 | 17 A_charged_in_tRNA_Ala_GCA_elongated + 10 A_charged_in_tRNA_Ala_GCC_elongated + A_charged_in_tRNA_Ala_GCG_elongated + 17 A_charged_in_tRNA_Ala_GCU_elongated + 2 C_charged_in_tRNA_Cys_UGC_elongated + C_charged_in_tRNA_Cys_UGU_elongated + D_charged_in_tRNA_Asp_GAC_elongated + 5 D_charged_in_tRNA_Asp_GAU_elongated + 5 E_charged_in_tRNA_Glu_GAA_elongated + E_charged_in_tRNA_Glu_GAG_elongated + 11 F_charged_in_tRNA_Phe_UUC_elongated + 20 F_charged_in_tRNA_Phe_UUU_elongated + 18 G_charged_in_tRNA_Gly_GGA_elongated + 9 G_charged_in_tRNA_Gly_GGC_elongated + 3 G_charged_in_tRNA_Gly_GGG_elongated + 11 G_charged_in_tRNA_Gly_GGU_elongated + H_charged_in_tRNA_His_CAC_elongated + 4 H_charged_in_tRNA_His_CAU_elongated + 8 I_charged_in_tRNA_Ile_AUA_elongated + 9 I_charged_in_tRNA_Ile_AUC_elongated + 21 I_charged_in_tRNA_Ile_AUU_elongated + 15 K_charged_in_tRNA_Lys_AAA_elongated + K_charged_in_tRNA_Lys_AAG_elongated + 10 L_charged_in_tRNA_Leu_CUA_elongated + 7 L_charged_in_tRNA_Leu_CUC_elongated + 7 L_charged_in_tRNA_Leu_CUG_elongated + 7 L_charged_in_tRNA_Leu_CUU_elongated + 15 L_charged_in_tRNA_Leu_UUA_elongated + 8 L_charged_in_tRNA_Leu_UUG_elongated + 16 charged_in_tRNA_Met_AUG_elongated + N_charged_in_tRNA_Asn_AAC_elongated + 9 N_charged_in_tRNA_Asn_AAU_elongated + 5 P_charged_in_tRNA_Pro_CCA_elongated + P_charged_in_tRNA_Pro_CCC_elongated + 2 P_charged_in_tRNA_Pro_CCG_elongated + 4 P_charged_in_tRNA_Pro_CCU_elongated + 10 Q_charged_in_tRNA_Gln_CAA_elongated + 2 Q_charged_in_tRNA_Gln_CAG_elongated + R_charged_in_tRNA_Arg_AGA_elongated + 2 R_charged_in_tRNA_Arg_CGA_elongated + 3 R_charged_in_tRNA_Arg_CGC_elongated + 3 R_charged_in_tRNA_Arg_CGU_elongated + 5 S_charged_in_tRNA_Ser_AGC_elongated + 5 S_charged_in_tRNA_Ser_AGU_elongated + 10 S_charged_in_tRNA_Ser_UCA_elongated + 5 S_charged_in_tRNA_Ser_UCC_elongated + 5 S_charged_in_tRNA_Ser_UCU_elongated + 11 T_charged_in_tRNA_Thr_ACA_elongated + 4 T_charged_in_tRNA_Thr_ACC_elongated + 2 T_charged_in_tRNA_Thr_ACG_elongated + 13 T_charged_in_tRNA_Thr_ACU_elongated + 3 V_charged_in_tRNA_Val_GUA_elongated + 9 V_charged_in_tRNA_Val_GUC_elongated + 14 V_charged_in_tRNA_Val_GUU_elongated + 9 W_charged_in_tRNA_Trp_UGG_elongated + 3 Y_charged_in_tRNA_Tyr_UAC_elongated + 10 Y_charged_in_tRNA_Tyr_UAU_elongated + TU1G1R_882_llmg_0666_initiated => 412 H2O + TU1G1R_882_llmg_0666_elongated | cytosol | - | ribosome_70S_c | -
R_translation_termination_TU1G1R_882_llmg_0666 | H2O + GTP C10H12N5O14P3 + TU1G1R_882_llmg_0666_elongated => H+ + Phosphate + GDP C10H12N5O11P2 + llmg_0666_nascent | cytosol | - | RFRrf_UAA_UAG_Enzyme_c | -
R_translation_elongation_TU1G1R_90_llmg_0066 | 10 A_charged_in_tRNA_Ala_GCA_elongated + 4 A_charged_in_tRNA_Ala_GCC_elongated + 10 A_charged_in_tRNA_Ala_GCG_elongated + 20 A_charged_in_tRNA_Ala_GCU_elongated + 3 D_charged_in_tRNA_Asp_GAC_elongated + 19 D_charged_in_tRNA_Asp_GAU_elongated + 18 E_charged_in_tRNA_Glu_GAA_elongated + 13 E_charged_in_tRNA_Glu_GAG_elongated + 2 F_charged_in_tRNA_Phe_UUC_elongated + 14 F_charged_in_tRNA_Phe_UUU_elongated + 10 G_charged_in_tRNA_Gly_GGA_elongated + 3 G_charged_in_tRNA_Gly_GGC_elongated + G_charged_in_tRNA_Gly_GGG_elongated + 9 G_charged_in_tRNA_Gly_GGU_elongated + H_charged_in_tRNA_His_CAC_elongated + 5 H_charged_in_tRNA_His_CAU_elongated + I_charged_in_tRNA_Ile_AUA_elongated + 4 I_charged_in_tRNA_Ile_AUC_elongated + 31 I_charged_in_tRNA_Ile_AUU_elongated + 18 K_charged_in_tRNA_Lys_AAA_elongated + 7 K_charged_in_tRNA_Lys_AAG_elongated + L_charged_in_tRNA_Leu_CUC_elongated + L_charged_in_tRNA_Leu_CUG_elongated + 6 L_charged_in_tRNA_Leu_CUU_elongated + 18 L_charged_in_tRNA_Leu_UUA_elongated + 12 L_charged_in_tRNA_Leu_UUG_elongated + 7 charged_in_tRNA_Met_AUG_elongated + 2 N_charged_in_tRNA_Asn_AAC_elongated + 10 N_charged_in_tRNA_Asn_AAU_elongated + 3 P_charged_in_tRNA_Pro_CCA_elongated + 2 P_charged_in_tRNA_Pro_CCC_elongated + 2 P_charged_in_tRNA_Pro_CCG_elongated + 10 P_charged_in_tRNA_Pro_CCU_elongated + 11 Q_charged_in_tRNA_Gln_CAA_elongated + 6 Q_charged_in_tRNA_Gln_CAG_elongated + R_charged_in_tRNA_Arg_AGA_elongated + R_charged_in_tRNA_Arg_AGG_elongated + R_charged_in_tRNA_Arg_CGA_elongated + R_charged_in_tRNA_Arg_CGC_elongated + 8 R_charged_in_tRNA_Arg_CGU_elongated + 3 S_charged_in_tRNA_Ser_AGU_elongated + 9 S_charged_in_tRNA_Ser_UCA_elongated + S_charged_in_tRNA_Ser_UCC_elongated + S_charged_in_tRNA_Ser_UCG_elongated + 7 S_charged_in_tRNA_Ser_UCU_elongated + 3 T_charged_in_tRNA_Thr_ACA_elongated + 3 T_charged_in_tRNA_Thr_ACC_elongated + 5 T_charged_in_tRNA_Thr_ACG_elongated + 7 T_charged_in_tRNA_Thr_ACU_elongated + 3 V_charged_in_tRNA_Val_GUA_elongated + 4 V_charged_in_tRNA_Val_GUC_elongated + 4 V_charged_in_tRNA_Val_GUG_elongated + 15 V_charged_in_tRNA_Val_GUU_elongated + W_charged_in_tRNA_Trp_UGG_elongated + 4 Y_charged_in_tRNA_Tyr_UAC_elongated + 14 Y_charged_in_tRNA_Tyr_UAU_elongated + TU1G1R_90_llmg_0066_initiated => 390 H2O + TU1G1R_90_llmg_0066_elongated | cytosol | - | ribosome_70S_c | -
R_translation_termination_TU1G1R_90_llmg_0066 | H2O + GTP C10H12N5O14P3 + TU1G1R_90_llmg_0066_elongated => H+ + Phosphate + GDP C10H12N5O11P2 + llmg_0066_nascent | cytosol | - | RFRrf_UGA_Enzyme_c | -
R_translation_elongation_TU1G1R_912_llmg_0690 | 24 A_charged_in_tRNA_Ala_GCA_elongated + 10 A_charged_in_tRNA_Ala_GCC_elongated + 4 A_charged_in_tRNA_Ala_GCG_elongated + 16 A_charged_in_tRNA_Ala_GCU_elongated + C_charged_in_tRNA_Cys_UGC_elongated + 9 D_charged_in_tRNA_Asp_GAC_elongated + 18 D_charged_in_tRNA_Asp_GAU_elongated + 40 E_charged_in_tRNA_Glu_GAA_elongated + 5 E_charged_in_tRNA_Glu_GAG_elongated + 8 F_charged_in_tRNA_Phe_UUC_elongated + 13 F_charged_in_tRNA_Phe_UUU_elongated + 11 G_charged_in_tRNA_Gly_GGA_elongated + 10 G_charged_in_tRNA_Gly_GGC_elongated + 34 G_charged_in_tRNA_Gly_GGU_elongated + 7 H_charged_in_tRNA_His_CAC_elongated + 2 H_charged_in_tRNA_His_CAU_elongated + 5 I_charged_in_tRNA_Ile_AUA_elongated + 25 I_charged_in_tRNA_Ile_AUC_elongated + 38 I_charged_in_tRNA_Ile_AUU_elongated + 35 K_charged_in_tRNA_Lys_AAA_elongated + 5 K_charged_in_tRNA_Lys_AAG_elongated + 9 L_charged_in_tRNA_Leu_CUA_elongated + 13 L_charged_in_tRNA_Leu_CUC_elongated + 7 L_charged_in_tRNA_Leu_CUG_elongated + 12 L_charged_in_tRNA_Leu_CUU_elongated + 6 L_charged_in_tRNA_Leu_UUA_elongated + 8 L_charged_in_tRNA_Leu_UUG_elongated + 16 charged_in_tRNA_Met_AUG_elongated + 9 N_charged_in_tRNA_Asn_AAC_elongated + 19 N_charged_in_tRNA_Asn_AAU_elongated + 2 P_charged_in_tRNA_Pro_CCA_elongated + 2 P_charged_in_tRNA_Pro_CCC_elongated + 9 P_charged_in_tRNA_Pro_CCU_elongated + 12 Q_charged_in_tRNA_Gln_CAA_elongated + 3 Q_charged_in_tRNA_Gln_CAG_elongated + 3 R_charged_in_tRNA_Arg_AGA_elongated + R_charged_in_tRNA_Arg_AGG_elongated + 4 R_charged_in_tRNA_Arg_CGA_elongated + 4 R_charged_in_tRNA_Arg_CGC_elongated + 6 R_charged_in_tRNA_Arg_CGU_elongated + S_charged_in_tRNA_Ser_AGC_elongated + 12 S_charged_in_tRNA_Ser_AGU_elongated + 10 S_charged_in_tRNA_Ser_UCA_elongated + 2 S_charged_in_tRNA_Ser_UCC_elongated + 2 S_charged_in_tRNA_Ser_UCG_elongated + 13 S_charged_in_tRNA_Ser_UCU_elongated + 13 T_charged_in_tRNA_Thr_ACA_elongated + 6 T_charged_in_tRNA_Thr_ACC_elongated + 13 T_charged_in_tRNA_Thr_ACG_elongated + 7 T_charged_in_tRNA_Thr_ACU_elongated + 10 V_charged_in_tRNA_Val_GUA_elongated + 16 V_charged_in_tRNA_Val_GUC_elongated + 6 V_charged_in_tRNA_Val_GUG_elongated + 26 V_charged_in_tRNA_Val_GUU_elongated + 3 W_charged_in_tRNA_Trp_UGG_elongated + 4 Y_charged_in_tRNA_Tyr_UAC_elongated + 10 Y_charged_in_tRNA_Tyr_UAU_elongated + TU1G1R_912_llmg_0690_initiated => 619 H2O + TU1G1R_912_llmg_0690_elongated | cytosol | - | ribosome_70S_c | -
R_translation_termination_TU1G1R_912_llmg_0690 | H2O + GTP C10H12N5O14P3 + TU1G1R_912_llmg_0690_elongated => H+ + Phosphate + GDP C10H12N5O11P2 + llmg_0690_nascent | cytosol | - | RFRrf_UAA_UAG_Enzyme_c | -
R_Activate_G_charged_in_tRNA_Gly_GGG | H2O + GTP C10H12N5O14P3 + G_charged_in_tRNA_Gly_GGG => H+ + Phosphate + GDP C10H12N5O11P2 + G_charged_in_tRNA_Gly_GGG_activated | cytosol | - | EF_Tu_EF_Ts_Complex_Enzyme_c | -
R_Elongate_G_charged_in_tRNA_Gly_GGG | H2O + GTP C10H12N5O14P3 + G_charged_in_tRNA_Gly_GGG_activated => H+ + Phosphate + GDP C10H12N5O11P2 + G_charged_in_tRNA_Gly_GGG_elongated | cytosol | - | EF_G_Enzyme_c | -
R_translation_elongation_TU1G1R_722_llmg_0543 | 4 A_charged_in_tRNA_Ala_GCA_elongated + 3 A_charged_in_tRNA_Ala_GCC_elongated + 3 A_charged_in_tRNA_Ala_GCG_elongated + 9 A_charged_in_tRNA_Ala_GCU_elongated + C_charged_in_tRNA_Cys_UGU_elongated + 4 D_charged_in_tRNA_Asp_GAC_elongated + 8 D_charged_in_tRNA_Asp_GAU_elongated + 4 E_charged_in_tRNA_Glu_GAA_elongated + 4 E_charged_in_tRNA_Glu_GAG_elongated + F_charged_in_tRNA_Phe_UUC_elongated + 3 F_charged_in_tRNA_Phe_UUU_elongated + 3 G_charged_in_tRNA_Gly_GGA_elongated + G_charged_in_tRNA_Gly_GGG_elongated + 2 G_charged_in_tRNA_Gly_GGU_elongated + 4 H_charged_in_tRNA_His_CAU_elongated + I_charged_in_tRNA_Ile_AUA_elongated + 2 I_charged_in_tRNA_Ile_AUC_elongated + 10 I_charged_in_tRNA_Ile_AUU_elongated + 13 K_charged_in_tRNA_Lys_AAA_elongated + L_charged_in_tRNA_Leu_CUA_elongated + 2 L_charged_in_tRNA_Leu_CUC_elongated + 2 L_charged_in_tRNA_Leu_CUG_elongated + 6 L_charged_in_tRNA_Leu_CUU_elongated + 9 L_charged_in_tRNA_Leu_UUA_elongated + 4 L_charged_in_tRNA_Leu_UUG_elongated + 5 charged_in_tRNA_Met_AUG_elongated + N_charged_in_tRNA_Asn_AAC_elongated + 7 N_charged_in_tRNA_Asn_AAU_elongated + 3 P_charged_in_tRNA_Pro_CCA_elongated + 2 P_charged_in_tRNA_Pro_CCC_elongated + P_charged_in_tRNA_Pro_CCG_elongated + 3 P_charged_in_tRNA_Pro_CCU_elongated + 5 Q_charged_in_tRNA_Gln_CAA_elongated + Q_charged_in_tRNA_Gln_CAG_elongated + 2 R_charged_in_tRNA_Arg_AGA_elongated + 3 R_charged_in_tRNA_Arg_CGU_elongated + 2 S_charged_in_tRNA_Ser_AGU_elongated + 3 S_charged_in_tRNA_Ser_UCA_elongated + S_charged_in_tRNA_Ser_UCG_elongated + 4 S_charged_in_tRNA_Ser_UCU_elongated + 5 T_charged_in_tRNA_Thr_ACA_elongated + 2 T_charged_in_tRNA_Thr_ACC_elongated + 2 T_charged_in_tRNA_Thr_ACG_elongated + 7 T_charged_in_tRNA_Thr_ACU_elongated + V_charged_in_tRNA_Val_GUA_elongated + V_charged_in_tRNA_Val_GUC_elongated + 2 V_charged_in_tRNA_Val_GUG_elongated + 6 V_charged_in_tRNA_Val_GUU_elongated + 4 Y_charged_in_tRNA_Tyr_UAU_elongated + TU1G1R_722_llmg_0543_initiated => 177 H2O + TU1G1R_722_llmg_0543_elongated | cytosol | - | ribosome_70S_c | -
R_translation_termination_TU1G1R_722_llmg_0543 | H2O + GTP C10H12N5O14P3 + TU1G1R_722_llmg_0543_elongated => H+ + Phosphate + GDP C10H12N5O11P2 + llmg_0543_nascent | cytosol | - | RFRrf_UAA_UAG_Enzyme_c | -
R_translation_elongation_TU1G1R_920_llmg_0699 | 6 A_charged_in_tRNA_Ala_GCA_elongated + 4 A_charged_in_tRNA_Ala_GCC_elongated + 3 A_charged_in_tRNA_Ala_GCG_elongated + 8 A_charged_in_tRNA_Ala_GCU_elongated + 4 D_charged_in_tRNA_Asp_GAC_elongated + 6 D_charged_in_tRNA_Asp_GAU_elongated + 6 E_charged_in_tRNA_Glu_GAA_elongated + 2 E_charged_in_tRNA_Glu_GAG_elongated + 6 F_charged_in_tRNA_Phe_UUC_elongated + 19 F_charged_in_tRNA_Phe_UUU_elongated + 14 G_charged_in_tRNA_Gly_GGA_elongated + 2 G_charged_in_tRNA_Gly_GGC_elongated + 6 G_charged_in_tRNA_Gly_GGG_elongated + 7 G_charged_in_tRNA_Gly_GGU_elongated + H_charged_in_tRNA_His_CAC_elongated + 5 H_charged_in_tRNA_His_CAU_elongated + 4 I_charged_in_tRNA_Ile_AUA_elongated + 7 I_charged_in_tRNA_Ile_AUC_elongated + 27 I_charged_in_tRNA_Ile_AUU_elongated + 6 K_charged_in_tRNA_Lys_AAA_elongated + 2 K_charged_in_tRNA_Lys_AAG_elongated + L_charged_in_tRNA_Leu_CUA_elongated + 5 L_charged_in_tRNA_Leu_CUC_elongated + L_charged_in_tRNA_Leu_CUG_elongated + 7 L_charged_in_tRNA_Leu_CUU_elongated + 12 L_charged_in_tRNA_Leu_UUA_elongated + 13 L_charged_in_tRNA_Leu_UUG_elongated + 11 charged_in_tRNA_Met_AUG_elongated + 10 N_charged_in_tRNA_Asn_AAU_elongated + 5 P_charged_in_tRNA_Pro_CCA_elongated + 3 P_charged_in_tRNA_Pro_CCG_elongated + 9 P_charged_in_tRNA_Pro_CCU_elongated + 7 Q_charged_in_tRNA_Gln_CAA_elongated + Q_charged_in_tRNA_Gln_CAG_elongated + 5 R_charged_in_tRNA_Arg_AGA_elongated + R_charged_in_tRNA_Arg_AGG_elongated + 5 R_charged_in_tRNA_Arg_CGA_elongated + R_charged_in_tRNA_Arg_CGC_elongated + 2 R_charged_in_tRNA_Arg_CGG_elongated + 2 R_charged_in_tRNA_Arg_CGU_elongated + 5 S_charged_in_tRNA_Ser_AGU_elongated + 8 S_charged_in_tRNA_Ser_UCA_elongated + S_charged_in_tRNA_Ser_UCC_elongated + 2 S_charged_in_tRNA_Ser_UCG_elongated + 2 S_charged_in_tRNA_Ser_UCU_elongated + 4 T_charged_in_tRNA_Thr_ACA_elongated + 2 T_charged_in_tRNA_Thr_ACC_elongated + 3 T_charged_in_tRNA_Thr_ACG_elongated + 7 T_charged_in_tRNA_Thr_ACU_elongated + 4 V_charged_in_tRNA_Val_GUA_elongated + 2 V_charged_in_tRNA_Val_GUC_elongated + 3 V_charged_in_tRNA_Val_GUG_elongated + 8 V_charged_in_tRNA_Val_GUU_elongated + 8 W_charged_in_tRNA_Trp_UGG_elongated + 3 Y_charged_in_tRNA_Tyr_UAC_elongated + 10 Y_charged_in_tRNA_Tyr_UAU_elongated + TU1G1R_920_llmg_0699_initiated => 318 H2O + TU1G1R_920_llmg_0699_elongated | cytosol | - | ribosome_70S_c | -
R_translation_termination_TU1G1R_920_llmg_0699 | H2O + GTP C10H12N5O14P3 + TU1G1R_920_llmg_0699_elongated => H+ + Phosphate + GDP C10H12N5O11P2 + llmg_0699_nascent | cytosol | - | RFRrf_UAA_UAG_Enzyme_c | -
R_translation_elongation_TU1G1R_920_llmg_0700 | 8 A_charged_in_tRNA_Ala_GCA_elongated + 3 A_charged_in_tRNA_Ala_GCG_elongated + 7 A_charged_in_tRNA_Ala_GCU_elongated + 2 D_charged_in_tRNA_Asp_GAC_elongated + 9 D_charged_in_tRNA_Asp_GAU_elongated + 9 E_charged_in_tRNA_Glu_GAA_elongated + 4 F_charged_in_tRNA_Phe_UUC_elongated + 15 F_charged_in_tRNA_Phe_UUU_elongated + 10 G_charged_in_tRNA_Gly_GGA_elongated + 2 G_charged_in_tRNA_Gly_GGC_elongated + 5 G_charged_in_tRNA_Gly_GGG_elongated + 3 G_charged_in_tRNA_Gly_GGU_elongated + 2 H_charged_in_tRNA_His_CAC_elongated + H_charged_in_tRNA_His_CAU_elongated + 3 I_charged_in_tRNA_Ile_AUA_elongated + 15 I_charged_in_tRNA_Ile_AUC_elongated + 18 I_charged_in_tRNA_Ile_AUU_elongated + 10 K_charged_in_tRNA_Lys_AAA_elongated + K_charged_in_tRNA_Lys_AAG_elongated + 5 L_charged_in_tRNA_Leu_CUA_elongated + L_charged_in_tRNA_Leu_CUC_elongated + 4 L_charged_in_tRNA_Leu_CUG_elongated + 4 L_charged_in_tRNA_Leu_CUU_elongated + 13 L_charged_in_tRNA_Leu_UUA_elongated + 3 L_charged_in_tRNA_Leu_UUG_elongated + 14 charged_in_tRNA_Met_AUG_elongated + 2 N_charged_in_tRNA_Asn_AAC_elongated + 13 N_charged_in_tRNA_Asn_AAU_elongated + 6 P_charged_in_tRNA_Pro_CCA_elongated + P_charged_in_tRNA_Pro_CCC_elongated + P_charged_in_tRNA_Pro_CCG_elongated + P_charged_in_tRNA_Pro_CCU_elongated + 4 Q_charged_in_tRNA_Gln_CAA_elongated + 4 R_charged_in_tRNA_Arg_AGA_elongated + R_charged_in_tRNA_Arg_AGG_elongated + 5 R_charged_in_tRNA_Arg_CGA_elongated + 3 R_charged_in_tRNA_Arg_CGG_elongated + 2 R_charged_in_tRNA_Arg_CGU_elongated + 2 S_charged_in_tRNA_Ser_AGU_elongated + 6 S_charged_in_tRNA_Ser_UCA_elongated + S_charged_in_tRNA_Ser_UCC_elongated + 2 S_charged_in_tRNA_Ser_UCG_elongated + 8 S_charged_in_tRNA_Ser_UCU_elongated + 11 T_charged_in_tRNA_Thr_ACA_elongated + 2 T_charged_in_tRNA_Thr_ACC_elongated + 5 T_charged_in_tRNA_Thr_ACG_elongated + 8 T_charged_in_tRNA_Thr_ACU_elongated + 3 V_charged_in_tRNA_Val_GUA_elongated + 5 V_charged_in_tRNA_Val_GUC_elongated + 5 V_charged_in_tRNA_Val_GUG_elongated + 10 V_charged_in_tRNA_Val_GUU_elongated + 5 W_charged_in_tRNA_Trp_UGG_elongated + 2 Y_charged_in_tRNA_Tyr_UAC_elongated + 4 Y_charged_in_tRNA_Tyr_UAU_elongated + TU1G1R_920_llmg_0700_initiated => 293 H2O + TU1G1R_920_llmg_0700_elongated | cytosol | - | ribosome_70S_c | -
R_translation_termination_TU1G1R_920_llmg_0700 | H2O + GTP C10H12N5O14P3 + TU1G1R_920_llmg_0700_elongated => H+ + Phosphate + GDP C10H12N5O11P2 + llmg_0700_nascent | cytosol | - | RFRrf_UAA_UAG_Enzyme_c | -
R_translation_elongation_TU1G1R_922_llmg_0701 | 21 A_charged_in_tRNA_Ala_GCA_elongated + 5 A_charged_in_tRNA_Ala_GCC_elongated + 4 A_charged_in_tRNA_Ala_GCG_elongated + 21 A_charged_in_tRNA_Ala_GCU_elongated + C_charged_in_tRNA_Cys_UGU_elongated + 9 D_charged_in_tRNA_Asp_GAC_elongated + 30 D_charged_in_tRNA_Asp_GAU_elongated + 22 E_charged_in_tRNA_Glu_GAA_elongated + E_charged_in_tRNA_Glu_GAG_elongated + 8 F_charged_in_tRNA_Phe_UUC_elongated + 12 F_charged_in_tRNA_Phe_UUU_elongated + 16 G_charged_in_tRNA_Gly_GGA_elongated + 3 G_charged_in_tRNA_Gly_GGC_elongated + 6 G_charged_in_tRNA_Gly_GGG_elongated + 20 G_charged_in_tRNA_Gly_GGU_elongated + 2 H_charged_in_tRNA_His_CAC_elongated + 2 H_charged_in_tRNA_His_CAU_elongated + 7 I_charged_in_tRNA_Ile_AUC_elongated + 18 I_charged_in_tRNA_Ile_AUU_elongated + 50 K_charged_in_tRNA_Lys_AAA_elongated + 11 K_charged_in_tRNA_Lys_AAG_elongated + 3 L_charged_in_tRNA_Leu_CUA_elongated + L_charged_in_tRNA_Leu_CUC_elongated + L_charged_in_tRNA_Leu_CUG_elongated + 10 L_charged_in_tRNA_Leu_CUU_elongated + 13 L_charged_in_tRNA_Leu_UUA_elongated + 15 L_charged_in_tRNA_Leu_UUG_elongated + 13 charged_in_tRNA_Met_AUG_elongated + 12 N_charged_in_tRNA_Asn_AAC_elongated + 27 N_charged_in_tRNA_Asn_AAU_elongated + 11 P_charged_in_tRNA_Pro_CCA_elongated + 2 P_charged_in_tRNA_Pro_CCG_elongated + 13 P_charged_in_tRNA_Pro_CCU_elongated + 23 Q_charged_in_tRNA_Gln_CAA_elongated + Q_charged_in_tRNA_Gln_CAG_elongated + R_charged_in_tRNA_Arg_CGA_elongated + 8 R_charged_in_tRNA_Arg_CGU_elongated + 2 S_charged_in_tRNA_Ser_AGC_elongated + 14 S_charged_in_tRNA_Ser_AGU_elongated + 18 S_charged_in_tRNA_Ser_UCA_elongated + 2 S_charged_in_tRNA_Ser_UCC_elongated + 2 S_charged_in_tRNA_Ser_UCG_elongated + 18 S_charged_in_tRNA_Ser_UCU_elongated + 10 T_charged_in_tRNA_Thr_ACA_elongated + 4 T_charged_in_tRNA_Thr_ACC_elongated + 12 T_charged_in_tRNA_Thr_ACG_elongated + 14 T_charged_in_tRNA_Thr_ACU_elongated + 8 V_charged_in_tRNA_Val_GUA_elongated + 8 V_charged_in_tRNA_Val_GUC_elongated + 4 V_charged_in_tRNA_Val_GUG_elongated + 18 V_charged_in_tRNA_Val_GUU_elongated + 10 W_charged_in_tRNA_Trp_UGG_elongated + 6 Y_charged_in_tRNA_Tyr_UAC_elongated + 26 Y_charged_in_tRNA_Tyr_UAU_elongated + TU1G1R_922_llmg_0701_initiated => 599 H2O + TU1G1R_922_llmg_0701_elongated | cytosol | - | ribosome_70S_c | -
R_translation_termination_TU1G1R_922_llmg_0701 | H2O + GTP C10H12N5O14P3 + TU1G1R_922_llmg_0701_elongated => H+ + Phosphate + GDP C10H12N5O11P2 + llmg_0701_nascent | cytosol | - | RFRrf_UAA_UAG_Enzyme_c | -
R_translation_elongation_TU1G1R_954_llmg_0727 | 5 A_charged_in_tRNA_Ala_GCA_elongated + 3 A_charged_in_tRNA_Ala_GCC_elongated + 18 A_charged_in_tRNA_Ala_GCU_elongated + C_charged_in_tRNA_Cys_UGU_elongated + 2 D_charged_in_tRNA_Asp_GAC_elongated + 7 D_charged_in_tRNA_Asp_GAU_elongated + 10 E_charged_in_tRNA_Glu_GAA_elongated + E_charged_in_tRNA_Glu_GAG_elongated + 12 F_charged_in_tRNA_Phe_UUC_elongated + 4 F_charged_in_tRNA_Phe_UUU_elongated + 2 G_charged_in_tRNA_Gly_GGA_elongated + G_charged_in_tRNA_Gly_GGC_elongated + G_charged_in_tRNA_Gly_GGG_elongated + 29 G_charged_in_tRNA_Gly_GGU_elongated + 2 H_charged_in_tRNA_His_CAC_elongated + H_charged_in_tRNA_His_CAU_elongated + 20 I_charged_in_tRNA_Ile_AUC_elongated + 7 I_charged_in_tRNA_Ile_AUU_elongated + 18 K_charged_in_tRNA_Lys_AAA_elongated + 2 K_charged_in_tRNA_Lys_AAG_elongated + 7 L_charged_in_tRNA_Leu_CUC_elongated + 17 L_charged_in_tRNA_Leu_CUU_elongated + L_charged_in_tRNA_Leu_UUA_elongated + 10 L_charged_in_tRNA_Leu_UUG_elongated + 8 charged_in_tRNA_Met_AUG_elongated + 7 N_charged_in_tRNA_Asn_AAC_elongated + 4 N_charged_in_tRNA_Asn_AAU_elongated + 5 P_charged_in_tRNA_Pro_CCA_elongated + 8 P_charged_in_tRNA_Pro_CCU_elongated + 12 Q_charged_in_tRNA_Gln_CAA_elongated + R_charged_in_tRNA_Arg_CGC_elongated + 9 R_charged_in_tRNA_Arg_CGU_elongated + S_charged_in_tRNA_Ser_AGC_elongated + 5 S_charged_in_tRNA_Ser_UCA_elongated + S_charged_in_tRNA_Ser_UCG_elongated + 9 S_charged_in_tRNA_Ser_UCU_elongated + 5 T_charged_in_tRNA_Thr_ACA_elongated + T_charged_in_tRNA_Thr_ACC_elongated + 8 T_charged_in_tRNA_Thr_ACU_elongated + 9 V_charged_in_tRNA_Val_GUA_elongated + 2 V_charged_in_tRNA_Val_GUC_elongated + 2 V_charged_in_tRNA_Val_GUG_elongated + 11 V_charged_in_tRNA_Val_GUU_elongated + 9 W_charged_in_tRNA_Trp_UGG_elongated + 6 Y_charged_in_tRNA_Tyr_UAC_elongated + 2 Y_charged_in_tRNA_Tyr_UAU_elongated + TU1G1R_954_llmg_0727_initiated => 306 H2O + TU1G1R_954_llmg_0727_elongated | cytosol | - | ribosome_70S_c | -
R_translation_termination_TU1G1R_954_llmg_0727 | H2O + GTP C10H12N5O14P3 + TU1G1R_954_llmg_0727_elongated => H+ + Phosphate + GDP C10H12N5O11P2 + llmg_0727_nascent | cytosol | - | RFRrf_UAA_UAG_Enzyme_c | -
R_translation_elongation_TU1G1R_954_llmg_0728 | 9 A_charged_in_tRNA_Ala_GCA_elongated + 7 A_charged_in_tRNA_Ala_GCC_elongated + 2 A_charged_in_tRNA_Ala_GCG_elongated + 19 A_charged_in_tRNA_Ala_GCU_elongated + C_charged_in_tRNA_Cys_UGC_elongated + C_charged_in_tRNA_Cys_UGU_elongated + 5 D_charged_in_tRNA_Asp_GAC_elongated + 2 D_charged_in_tRNA_Asp_GAU_elongated + 7 E_charged_in_tRNA_Glu_GAA_elongated + 7 F_charged_in_tRNA_Phe_UUC_elongated + F_charged_in_tRNA_Phe_UUU_elongated + 2 G_charged_in_tRNA_Gly_GGA_elongated + G_charged_in_tRNA_Gly_GGC_elongated + 2 G_charged_in_tRNA_Gly_GGG_elongated + 26 G_charged_in_tRNA_Gly_GGU_elongated + 5 H_charged_in_tRNA_His_CAC_elongated + 22 I_charged_in_tRNA_Ile_AUC_elongated + 8 I_charged_in_tRNA_Ile_AUU_elongated + 6 L_charged_in_tRNA_Leu_CUC_elongated + 19 L_charged_in_tRNA_Leu_CUU_elongated + 2 L_charged_in_tRNA_Leu_UUA_elongated + 10 L_charged_in_tRNA_Leu_UUG_elongated + 7 charged_in_tRNA_Met_AUG_elongated + 7 N_charged_in_tRNA_Asn_AAC_elongated + 2 N_charged_in_tRNA_Asn_AAU_elongated + 4 P_charged_in_tRNA_Pro_CCA_elongated + P_charged_in_tRNA_Pro_CCC_elongated + 5 P_charged_in_tRNA_Pro_CCU_elongated + 9 Q_charged_in_tRNA_Gln_CAA_elongated + 4 R_charged_in_tRNA_Arg_CGU_elongated + 9 S_charged_in_tRNA_Ser_UCA_elongated + 2 S_charged_in_tRNA_Ser_UCG_elongated + 9 S_charged_in_tRNA_Ser_UCU_elongated + T_charged_in_tRNA_Thr_ACA_elongated + 9 T_charged_in_tRNA_Thr_ACU_elongated + 4 V_charged_in_tRNA_Val_GUA_elongated + 4 V_charged_in_tRNA_Val_GUC_elongated + V_charged_in_tRNA_Val_GUG_elongated + 18 V_charged_in_tRNA_Val_GUU_elongated + 4 W_charged_in_tRNA_Trp_UGG_elongated + 4 Y_charged_in_tRNA_Tyr_UAC_elongated + Y_charged_in_tRNA_Tyr_UAU_elongated + TU1G1R_954_llmg_0728_initiated => 269 H2O + TU1G1R_954_llmg_0728_elongated | cytosol | - | ribosome_70S_c | -
R_translation_termination_TU1G1R_954_llmg_0728 | H2O + GTP C10H12N5O14P3 + TU1G1R_954_llmg_0728_elongated => H+ + Phosphate + GDP C10H12N5O11P2 + llmg_0728_nascent | cytosol | - | RFRrf_UAA_UAG_Enzyme_c | -
R_translation_elongation_TU1G1R_960_llmg_0732 | 7 A_charged_in_tRNA_Ala_GCA_elongated + 2 A_charged_in_tRNA_Ala_GCC_elongated + 2 A_charged_in_tRNA_Ala_GCG_elongated + 10 A_charged_in_tRNA_Ala_GCU_elongated + 3 D_charged_in_tRNA_Asp_GAC_elongated + 10 D_charged_in_tRNA_Asp_GAU_elongated + 15 E_charged_in_tRNA_Glu_GAA_elongated + 3 E_charged_in_tRNA_Glu_GAG_elongated + F_charged_in_tRNA_Phe_UUC_elongated + 4 F_charged_in_tRNA_Phe_UUU_elongated + 6 G_charged_in_tRNA_Gly_GGA_elongated + 2 G_charged_in_tRNA_Gly_GGG_elongated + 5 G_charged_in_tRNA_Gly_GGU_elongated + H_charged_in_tRNA_His_CAU_elongated + 2 I_charged_in_tRNA_Ile_AUA_elongated + 4 I_charged_in_tRNA_Ile_AUC_elongated + 18 I_charged_in_tRNA_Ile_AUU_elongated + 17 K_charged_in_tRNA_Lys_AAA_elongated + 3 K_charged_in_tRNA_Lys_AAG_elongated + L_charged_in_tRNA_Leu_CUA_elongated + 2 L_charged_in_tRNA_Leu_CUC_elongated + L_charged_in_tRNA_Leu_CUG_elongated + 3 L_charged_in_tRNA_Leu_CUU_elongated + 5 L_charged_in_tRNA_Leu_UUA_elongated + 5 L_charged_in_tRNA_Leu_UUG_elongated + 6 charged_in_tRNA_Met_AUG_elongated + N_charged_in_tRNA_Asn_AAC_elongated + 8 N_charged_in_tRNA_Asn_AAU_elongated + 2 P_charged_in_tRNA_Pro_CCA_elongated + P_charged_in_tRNA_Pro_CCG_elongated + 2 P_charged_in_tRNA_Pro_CCU_elongated + 9 Q_charged_in_tRNA_Gln_CAA_elongated + Q_charged_in_tRNA_Gln_CAG_elongated + 8 R_charged_in_tRNA_Arg_CGA_elongated + 5 R_charged_in_tRNA_Arg_CGU_elongated + 3 S_charged_in_tRNA_Ser_AGU_elongated + 5 S_charged_in_tRNA_Ser_UCA_elongated + 4 S_charged_in_tRNA_Ser_UCU_elongated + 6 T_charged_in_tRNA_Thr_ACA_elongated + T_charged_in_tRNA_Thr_ACC_elongated + T_charged_in_tRNA_Thr_ACG_elongated + 4 T_charged_in_tRNA_Thr_ACU_elongated + V_charged_in_tRNA_Val_GUA_elongated + 3 V_charged_in_tRNA_Val_GUG_elongated + 13 V_charged_in_tRNA_Val_GUU_elongated + 3 Y_charged_in_tRNA_Tyr_UAU_elongated + TU1G1R_960_llmg_0732_initiated => 219 H2O + TU1G1R_960_llmg_0732_elongated | cytosol | - | ribosome_70S_c | -
R_translation_termination_TU1G1R_960_llmg_0732 | H2O + GTP C10H12N5O14P3 + TU1G1R_960_llmg_0732_elongated => H+ + Phosphate + GDP C10H12N5O11P2 + llmg_0732_nascent | cytosol | - | RFRrf_UAA_UAG_Enzyme_c | -
R_translation_elongation_TU1G1R_966_llmg_0737 | 5 A_charged_in_tRNA_Ala_GCA_elongated + 6 A_charged_in_tRNA_Ala_GCC_elongated + 2 A_charged_in_tRNA_Ala_GCG_elongated + 13 A_charged_in_tRNA_Ala_GCU_elongated + C_charged_in_tRNA_Cys_UGU_elongated + 2 D_charged_in_tRNA_Asp_GAC_elongated + 3 D_charged_in_tRNA_Asp_GAU_elongated + E_charged_in_tRNA_Glu_GAA_elongated + 2 E_charged_in_tRNA_Glu_GAG_elongated + 16 F_charged_in_tRNA_Phe_UUC_elongated + 11 F_charged_in_tRNA_Phe_UUU_elongated + 7 G_charged_in_tRNA_Gly_GGA_elongated + 2 G_charged_in_tRNA_Gly_GGC_elongated + 2 G_charged_in_tRNA_Gly_GGG_elongated + 9 G_charged_in_tRNA_Gly_GGU_elongated + 2 H_charged_in_tRNA_His_CAC_elongated + H_charged_in_tRNA_His_CAU_elongated + I_charged_in_tRNA_Ile_AUA_elongated + 17 I_charged_in_tRNA_Ile_AUC_elongated + 23 I_charged_in_tRNA_Ile_AUU_elongated + 11 K_charged_in_tRNA_Lys_AAA_elongated + 4 L_charged_in_tRNA_Leu_CUA_elongated + 5 L_charged_in_tRNA_Leu_CUC_elongated + 3 L_charged_in_tRNA_Leu_CUG_elongated + 4 L_charged_in_tRNA_Leu_CUU_elongated + 8 L_charged_in_tRNA_Leu_UUA_elongated + 4 L_charged_in_tRNA_Leu_UUG_elongated + 9 charged_in_tRNA_Met_AUG_elongated + 4 N_charged_in_tRNA_Asn_AAC_elongated + 7 N_charged_in_tRNA_Asn_AAU_elongated + 11 P_charged_in_tRNA_Pro_CCA_elongated + 10 Q_charged_in_tRNA_Gln_CAA_elongated + R_charged_in_tRNA_Arg_AGA_elongated + R_charged_in_tRNA_Arg_CGC_elongated + 6 R_charged_in_tRNA_Arg_CGU_elongated + S_charged_in_tRNA_Ser_AGC_elongated + 3 S_charged_in_tRNA_Ser_AGU_elongated + 6 S_charged_in_tRNA_Ser_UCA_elongated + S_charged_in_tRNA_Ser_UCG_elongated + 6 S_charged_in_tRNA_Ser_UCU_elongated + 14 T_charged_in_tRNA_Thr_ACA_elongated + 7 T_charged_in_tRNA_Thr_ACC_elongated + 3 T_charged_in_tRNA_Thr_ACG_elongated + 3 V_charged_in_tRNA_Val_GUA_elongated + 4 V_charged_in_tRNA_Val_GUC_elongated + 8 V_charged_in_tRNA_Val_GUU_elongated + 5 W_charged_in_tRNA_Trp_UGG_elongated + 4 Y_charged_in_tRNA_Tyr_UAC_elongated + 8 Y_charged_in_tRNA_Tyr_UAU_elongated + TU1G1R_966_llmg_0737_initiated => 287 H2O + TU1G1R_966_llmg_0737_elongated | cytosol | - | ribosome_70S_c | -
R_translation_termination_TU1G1R_966_llmg_0737 | H2O + GTP C10H12N5O14P3 + TU1G1R_966_llmg_0737_elongated => H+ + Phosphate + GDP C10H12N5O11P2 + llmg_0737_nascent | cytosol | - | RFRrf_UAA_UAG_Enzyme_c | -
R_translation_elongation_TU1G1R_966_llmg_0738 | 15 A_charged_in_tRNA_Ala_GCA_elongated + 5 A_charged_in_tRNA_Ala_GCC_elongated + 3 A_charged_in_tRNA_Ala_GCG_elongated + 12 A_charged_in_tRNA_Ala_GCU_elongated + C_charged_in_tRNA_Cys_UGU_elongated + 5 D_charged_in_tRNA_Asp_GAC_elongated + 5 D_charged_in_tRNA_Asp_GAU_elongated + 12 E_charged_in_tRNA_Glu_GAA_elongated + 2 E_charged_in_tRNA_Glu_GAG_elongated + 15 F_charged_in_tRNA_Phe_UUC_elongated + 21 F_charged_in_tRNA_Phe_UUU_elongated + 11 G_charged_in_tRNA_Gly_GGA_elongated + 4 G_charged_in_tRNA_Gly_GGC_elongated + G_charged_in_tRNA_Gly_GGG_elongated + 15 G_charged_in_tRNA_Gly_GGU_elongated + H_charged_in_tRNA_His_CAC_elongated + 4 H_charged_in_tRNA_His_CAU_elongated + 2 I_charged_in_tRNA_Ile_AUA_elongated + 11 I_charged_in_tRNA_Ile_AUC_elongated + 27 I_charged_in_tRNA_Ile_AUU_elongated + 18 K_charged_in_tRNA_Lys_AAA_elongated + 2 K_charged_in_tRNA_Lys_AAG_elongated + 8 L_charged_in_tRNA_Leu_CUA_elongated + 9 L_charged_in_tRNA_Leu_CUC_elongated + L_charged_in_tRNA_Leu_CUG_elongated + 19 L_charged_in_tRNA_Leu_CUU_elongated + 16 L_charged_in_tRNA_Leu_UUA_elongated + 7 L_charged_in_tRNA_Leu_UUG_elongated + 12 charged_in_tRNA_Met_AUG_elongated + 10 N_charged_in_tRNA_Asn_AAC_elongated + 19 N_charged_in_tRNA_Asn_AAU_elongated + 6 P_charged_in_tRNA_Pro_CCA_elongated + 3 P_charged_in_tRNA_Pro_CCC_elongated + P_charged_in_tRNA_Pro_CCG_elongated + 7 P_charged_in_tRNA_Pro_CCU_elongated + 18 Q_charged_in_tRNA_Gln_CAA_elongated + 2 Q_charged_in_tRNA_Gln_CAG_elongated + 4 R_charged_in_tRNA_Arg_AGA_elongated + R_charged_in_tRNA_Arg_CGG_elongated + 8 R_charged_in_tRNA_Arg_CGU_elongated + S_charged_in_tRNA_Ser_AGC_elongated + 4 S_charged_in_tRNA_Ser_AGU_elongated + 7 S_charged_in_tRNA_Ser_UCA_elongated + 2 S_charged_in_tRNA_Ser_UCC_elongated + S_charged_in_tRNA_Ser_UCG_elongated + 8 S_charged_in_tRNA_Ser_UCU_elongated + 14 T_charged_in_tRNA_Thr_ACA_elongated + 7 T_charged_in_tRNA_Thr_ACC_elongated + T_charged_in_tRNA_Thr_ACG_elongated + 12 T_charged_in_tRNA_Thr_ACU_elongated + 6 V_charged_in_tRNA_Val_GUA_elongated + 4 V_charged_in_tRNA_Val_GUC_elongated + V_charged_in_tRNA_Val_GUG_elongated + 25 V_charged_in_tRNA_Val_GUU_elongated + 11 W_charged_in_tRNA_Trp_UGG_elongated + 7 Y_charged_in_tRNA_Tyr_UAC_elongated + 5 Y_charged_in_tRNA_Tyr_UAU_elongated + TU1G1R_966_llmg_0738_initiated => 459 H2O + TU1G1R_966_llmg_0738_elongated | cytosol | - | ribosome_70S_c | -
R_translation_termination_TU1G1R_966_llmg_0738 | H2O + GTP C10H12N5O14P3 + TU1G1R_966_llmg_0738_elongated => H+ + Phosphate + GDP C10H12N5O11P2 + llmg_0738_nascent | cytosol | - | RFRrf_UAA_UAG_Enzyme_c | -
R_translation_elongation_TU1G1R_974_llmg_0742 | 9 A_charged_in_tRNA_Ala_GCA_elongated + 2 A_charged_in_tRNA_Ala_GCC_elongated + A_charged_in_tRNA_Ala_GCG_elongated + 3 A_charged_in_tRNA_Ala_GCU_elongated + C_charged_in_tRNA_Cys_UGU_elongated + 4 D_charged_in_tRNA_Asp_GAC_elongated + 8 D_charged_in_tRNA_Asp_GAU_elongated + 13 E_charged_in_tRNA_Glu_GAA_elongated + 2 E_charged_in_tRNA_Glu_GAG_elongated + 6 F_charged_in_tRNA_Phe_UUU_elongated + 6 G_charged_in_tRNA_Gly_GGA_elongated + 5 G_charged_in_tRNA_Gly_GGC_elongated + G_charged_in_tRNA_Gly_GGG_elongated + 5 G_charged_in_tRNA_Gly_GGU_elongated + H_charged_in_tRNA_His_CAU_elongated + 3 I_charged_in_tRNA_Ile_AUA_elongated + 2 I_charged_in_tRNA_Ile_AUC_elongated + 14 I_charged_in_tRNA_Ile_AUU_elongated + 15 K_charged_in_tRNA_Lys_AAA_elongated + K_charged_in_tRNA_Lys_AAG_elongated + 2 L_charged_in_tRNA_Leu_CUA_elongated + 4 L_charged_in_tRNA_Leu_CUC_elongated + 2 L_charged_in_tRNA_Leu_CUG_elongated + 5 L_charged_in_tRNA_Leu_CUU_elongated + L_charged_in_tRNA_Leu_UUA_elongated + L_charged_in_tRNA_Leu_UUG_elongated + 4 charged_in_tRNA_Met_AUG_elongated + N_charged_in_tRNA_Asn_AAC_elongated + 12 N_charged_in_tRNA_Asn_AAU_elongated + 3 P_charged_in_tRNA_Pro_CCA_elongated + 5 P_charged_in_tRNA_Pro_CCG_elongated + 2 P_charged_in_tRNA_Pro_CCU_elongated + 4 Q_charged_in_tRNA_Gln_CAA_elongated + Q_charged_in_tRNA_Gln_CAG_elongated + R_charged_in_tRNA_Arg_AGA_elongated + 5 R_charged_in_tRNA_Arg_CGA_elongated + 3 R_charged_in_tRNA_Arg_CGC_elongated + R_charged_in_tRNA_Arg_CGU_elongated + S_charged_in_tRNA_Ser_AGC_elongated + 2 S_charged_in_tRNA_Ser_AGU_elongated + 2 S_charged_in_tRNA_Ser_UCU_elongated + 3 T_charged_in_tRNA_Thr_ACA_elongated + 5 T_charged_in_tRNA_Thr_ACG_elongated + 2 T_charged_in_tRNA_Thr_ACU_elongated + 2 V_charged_in_tRNA_Val_GUA_elongated + 2 V_charged_in_tRNA_Val_GUC_elongated + 6 V_charged_in_tRNA_Val_GUG_elongated + 7 V_charged_in_tRNA_Val_GUU_elongated + 2 W_charged_in_tRNA_Trp_UGG_elongated + 3 Y_charged_in_tRNA_Tyr_UAC_elongated + 6 Y_charged_in_tRNA_Tyr_UAU_elongated + TU1G1R_974_llmg_0742_initiated => 202 H2O + TU1G1R_974_llmg_0742_elongated | cytosol | - | ribosome_70S_c | -
R_translation_termination_TU1G1R_974_llmg_0742 | H2O + GTP C10H12N5O14P3 + TU1G1R_974_llmg_0742_elongated => H+ + Phosphate + GDP C10H12N5O11P2 + llmg_0742_nascent | cytosol | - | RFRrf_UAA_UAG_Enzyme_c | -
R_translation_elongation_TU1G1R_976_llmg_0744 | 3 A_charged_in_tRNA_Ala_GCA_elongated + 10 A_charged_in_tRNA_Ala_GCC_elongated + 5 A_charged_in_tRNA_Ala_GCG_elongated + 7 A_charged_in_tRNA_Ala_GCU_elongated + C_charged_in_tRNA_Cys_UGU_elongated + 9 D_charged_in_tRNA_Asp_GAC_elongated + 31 D_charged_in_tRNA_Asp_GAU_elongated + 31 E_charged_in_tRNA_Glu_GAA_elongated + 8 E_charged_in_tRNA_Glu_GAG_elongated + 8 F_charged_in_tRNA_Phe_UUC_elongated + 20 F_charged_in_tRNA_Phe_UUU_elongated + 10 G_charged_in_tRNA_Gly_GGA_elongated + 11 G_charged_in_tRNA_Gly_GGC_elongated + 5 G_charged_in_tRNA_Gly_GGG_elongated + 7 G_charged_in_tRNA_Gly_GGU_elongated + 4 H_charged_in_tRNA_His_CAC_elongated + 11 H_charged_in_tRNA_His_CAU_elongated + 8 I_charged_in_tRNA_Ile_AUA_elongated + 4 I_charged_in_tRNA_Ile_AUC_elongated + 28 I_charged_in_tRNA_Ile_AUU_elongated + 32 K_charged_in_tRNA_Lys_AAA_elongated + 11 K_charged_in_tRNA_Lys_AAG_elongated + L_charged_in_tRNA_Leu_CUA_elongated + L_charged_in_tRNA_Leu_CUC_elongated + 8 L_charged_in_tRNA_Leu_CUG_elongated + 4 L_charged_in_tRNA_Leu_CUU_elongated + 14 L_charged_in_tRNA_Leu_UUA_elongated + 15 L_charged_in_tRNA_Leu_UUG_elongated + 14 charged_in_tRNA_Met_AUG_elongated + 7 N_charged_in_tRNA_Asn_AAC_elongated + 23 N_charged_in_tRNA_Asn_AAU_elongated + 7 P_charged_in_tRNA_Pro_CCA_elongated + P_charged_in_tRNA_Pro_CCC_elongated + 2 P_charged_in_tRNA_Pro_CCG_elongated + 12 P_charged_in_tRNA_Pro_CCU_elongated + 19 Q_charged_in_tRNA_Gln_CAA_elongated + 8 Q_charged_in_tRNA_Gln_CAG_elongated + R_charged_in_tRNA_Arg_AGA_elongated + 2 R_charged_in_tRNA_Arg_AGG_elongated + 4 R_charged_in_tRNA_Arg_CGA_elongated + R_charged_in_tRNA_Arg_CGC_elongated + 4 R_charged_in_tRNA_Arg_CGG_elongated + 5 R_charged_in_tRNA_Arg_CGU_elongated + 3 S_charged_in_tRNA_Ser_AGC_elongated + 9 S_charged_in_tRNA_Ser_AGU_elongated + 9 S_charged_in_tRNA_Ser_UCA_elongated + 2 S_charged_in_tRNA_Ser_UCC_elongated + 2 S_charged_in_tRNA_Ser_UCG_elongated + 13 S_charged_in_tRNA_Ser_UCU_elongated + 7 T_charged_in_tRNA_Thr_ACA_elongated + 3 T_charged_in_tRNA_Thr_ACC_elongated + 5 T_charged_in_tRNA_Thr_ACG_elongated + 7 T_charged_in_tRNA_Thr_ACU_elongated + 3 V_charged_in_tRNA_Val_GUA_elongated + 5 V_charged_in_tRNA_Val_GUC_elongated + V_charged_in_tRNA_Val_GUG_elongated + 10 V_charged_in_tRNA_Val_GUU_elongated + 17 W_charged_in_tRNA_Trp_UGG_elongated + 7 Y_charged_in_tRNA_Tyr_UAC_elongated + 20 Y_charged_in_tRNA_Tyr_UAU_elongated + TU1G1R_976_llmg_0744_initiated => 540 H2O + TU1G1R_976_llmg_0744_elongated | cytosol | - | ribosome_70S_c | -
R_translation_termination_TU1G1R_976_llmg_0744 | H2O + GTP C10H12N5O14P3 + TU1G1R_976_llmg_0744_elongated => H+ + Phosphate + GDP C10H12N5O11P2 + llmg_0744_nascent | cytosol | - | RFRrf_UAA_UAG_Enzyme_c | -